Glycerophospholipid metabolism in Escherichia coli MA6 (part 1 of 2)
Subsystem of AGORA2 Escherichia coli MA6, a genome-scale metabolic model of Escherichia coli MA6, version 2.01. It holds 205 reactions and 75 genes.

reaction | equation | compartment | EC | gene rule | PMID
2-Acyl-1-(1-alkenyl)-sn-glycero-3-phosphate hydrolase | 2-Acyl-1-(1-Alkenyl)-Sn-Glycero-3-Phosphate + H2O <-> 1-Alkenyl-2-acylglycerol + 2 H+ + phosphate | cytosol | - | WP_001302045.1 | -
CDPcholine:1-alkenyl-2-acylglycerol cholinephosphotransferase | 1-Alkenyl-2-acylglycerol + CDPcholine <-> Choline plasmalogen + CMP + H+ | cytosol | - | WP_001295633.1 | -
Acetyl-CoA:1-alkyl-sn-glycero-3-phosphate 2-O-acetyltransferase | 1-alkyl-sn-glycerol 3-phosphate(1-) + Acetyl-CoA + H+ <-> 2-Acetyl-1-alkyl-sn-glycero-3-phosphate + CoA | cytosol | - | WP_000989419.1 or BE28_RS12770 | -
14-methyl-hexa-decanoyl-ACP[acyl-carrier-protein] transferase | 14-methyl-hexa-decanoyl-ACP + CoA <-> acyl carrier protein + fa12coa,Anteiso-C17:0 CoA Anteisoheptadecanoyl-CoA | cytosol | 2.3.1.180 | BE28_RS17550 or BE28_RS30010 or BE28_RS16845 | -
2-methylbutanoyl-CoA[acyl-carrier-protein] transferase | 2-methylbutanoyl-CoA(4-) + acyl carrier protein <-> 2-methylbutanoyl-ACP,2-methylbutyryl-ACP + CoA | cytosol | 2.3.1.180 | BE28_RS30010 or BE28_RS17550 or BE28_RS16845 | -
12-methyl-tetra-decanoyl-ACP[acyl-carrier-protein] transferase | 12-methyl-tetra-decanoyl-ACP + CoA <-> acyl carrier protein + fa4coa,Anteiso-C15:0 CoA Anteisopentadecanoyl-CoA | cytosol | 2.3.1.180 | BE28_RS16845 or BE28_RS17550 or BE28_RS30010 | -
2-methylpropionyl-CoA[acyl-carrier-protein] transferase | acyl carrier protein + isobutyryl-CoA(4-) <-> 2-methylpropionyl-ACP,isobutyryl-ACP + CoA | cytosol | 2.3.1.180 | BE28_RS16845 or BE28_RS17550 or BE28_RS30010 | -
14-methyl-pentadecanoyl-ACP[acyl-carrier-protein] transferase | 14-methyl-pentadecanoyl-ACP + CoA <-> acyl carrier protein + fa6coa,Iso-C16:0 CoA Isohexadecanoyl-CoA | cytosol | 2.3.1.180 | BE28_RS17550 or BE28_RS30010 or BE28_RS16845 | -
15-methyl-hexa-decanoyl-ACP[acyl-carrier-protein] transferase | 15-methyl-hexa-decanoyl-ACP + CoA <-> acyl carrier protein + fa11coa, Iso-C17:0 CoA Isoheptadecanoyl-CoA | cytosol | 2.3.1.180 | BE28_RS30010 or BE28_RS17550 or BE28_RS16845 | -
13-methyl-tetra-decanoyl-ACP[acyl-carrier-protein] transferase | 13-methyl-tetra-decanoyl-ACP + CoA <-> acyl carrier protein + fa3coa,Iso-C15:0 CoA Isopentadecanoyl-CoA | cytosol | 2.3.1.180 | BE28_RS16845 or BE28_RS30010 or BE28_RS17550 | -
12-methyl-tridecanoyl-ACP[acyl-carrier-protein] transferase | 12-methyl-tridecanoyl-ACP + CoA <-> acyl carrier protein + fa1coa,Iso-C14:0 CoA Isotetradecanoyl-CoA | cytosol | 2.3.1.180 | BE28_RS16845 or BE28_RS30010 or BE28_RS17550 | -
3-methylbutanoyl-CoA[acyl-carrier-protein] transferase | acyl carrier protein + Isovaleryl-CoA <-> 3-methylbutanoyl-ACP,isovaleryl-ACP + CoA | cytosol | 2.3.1.180 | BE28_RS16845 or BE28_RS17550 or BE28_RS30010 | -
hexadecanoyl-ACP[acyl-carrier-protein] transferase | CoA + Palmitoyl-ACP (n-C16:0ACP) <-> acyl carrier protein + Palmitoyl-CoA (n-C16:0CoA) | cytosol | 2.3.1.180 | BE28_RS16845 or BE28_RS17550 or BE28_RS30010 | -
stearyl-ACP[acyl-carrier-protein] transferase | CoA + Octadecanoyl-ACP (n-C18:0ACP) <-> acyl carrier protein + Stearoyl-CoA (n-C18:0CoA) | cytosol | 2.3.1.180 | BE28_RS30010 or BE28_RS17550 or BE28_RS16845 | -
tetradecanoyl-ACP[acyl-carrier-protein] transferase | CoA + Myristoyl-ACP (n-C14:0ACP) <-> acyl carrier protein + Tetradecanoyl-CoA (n-C14:0CoA) | cytosol | 2.3.1.180 | BE28_RS30010 or BE28_RS17550 or BE28_RS16845 | -
myristoyl-1-acylglycerol-3-phosphate O-acyltransferase | 1-tetradecanoyl-sn-glycerol 3-phosphate + Tetradecanoyl-CoA (n-C14:0CoA) -> CoA + 1,2-ditetradecanoyl-sn-glycerol 3-phosphate | cytosol | 2.3.1.51 | WP_000965712.1 or WP_001412666.1 or BE28_RS05895 | -
CDP-diacylglycerol synthetase (n-C14:0) | CTP + H+ + 1,2-ditetradecanoyl-sn-glycerol 3-phosphate -> CDP-1,2-ditetradecanoylglycerol + Diphosphate | cytosol | 2.7.7.41 | BE28_RS14650 or WP_000890958.1 or BE28_RS22750 or WP_000922446.1 | -
CDP-Diacylglycerol pyrophostatase (n-C14:0) | CDP-1,2-ditetradecanoylglycerol + H2O -> CMP + 2 H+ + 1,2-ditetradecanoyl-sn-glycerol 3-phosphate | cytosol | 3.6.1.26 | BE28_RS01340 or WP_000708998.1 | -
Phosphatidylglycerol synthase (n-C14:0) | CDP-1,2-ditetradecanoylglycerol + Glycerol 3-phosphate -> CMP + H+ + Phosphatidylglycerophosphate (ditetradecanoyl, n-C14:0) | cytosol | 2.7.8.5 | BE28_RS11710 or WP_001160187.1 or BE28_RS14655 | -
phosphatidylglycerol phosphate phosphatase (n-C14:0) | H2O + Phosphatidylglycerophosphate (ditetradecanoyl, n-C14:0) -> Phosphatidylglycerol (ditetradecanoyl, n-C14:0) + phosphate | cytosol | 3.1.3.27 | (BE28_RS21225 or WP_000154043.1) or (WP_001256538.1 or BE28_RS15090) | -
myristoyl-cardiolipin synthase | 2 Phosphatidylglycerol (ditetradecanoyl, n-C14:0) <-> cardiolipin (tetratetradecanoyl, n-C14:0) + Glycerol | cytosol | 2.7.8.- | BE28_RS19240 or BE28_RS15600 | -
palmitoyl-cardiolipin synthase | 2 Phosphatidylglycerol (dihexadecanoyl, n-C16:0) <-> cardiolipin (tetrahexadecanoyl, n-C16:0) + Glycerol | cytosol | 2.7.8.- | BE28_RS15600 or BE28_RS19240 | -
stearoyl-cardiolipin synthase | 2 Phosphatidylglycerol (dioctadecanoyl, n-C18:0) <-> cardiolipin (tetraoctadecanoyl, n-C18:0) + Glycerol | cytosol | 2.7.8.- | BE28_RS15600 or BE28_RS19240 | -
anteisopentadecanoyl-cardiolipin synthase | 2 Phosphatidylglycerol (12-methyl-tetradecanoyl, anteiso-C15) <-> cardiolipin (12-methyl-tetradecanoyl, anteiso-C15) + Glycerol | cytosol | 2.7.8.- | BE28_RS19240 or BE28_RS15600 | -
anteisoheptadecanoyl-cardiolipin synthase | 2 Phosphatidylglycerol (14-methyl-hexadecanoyl, anteiso-C17) <-> cardiolipin (14-methyl-hexadecanoyl, anteiso-C17) + Glycerol | cytosol | 2.7.8.- | BE28_RS19240 or BE28_RS15600 | -
isotetradecanoyl-cardiolipin synthase | 2 Phosphatidylglycerol (12-methyltridecanoyl, iso-C14) <-> cardiolipin (12-methyl-tridecanoyl, iso-C14) + Glycerol | cytosol | 2.7.8.- | BE28_RS19240 or BE28_RS15600 | -
isopentadecanoyl-cardiolipin synthase | 2 Phosphatidylglycerol (13-methyltetradecanoyl, iso-C15) <-> cardiolipin (13-methyl-tetradecanoyl, iso-C15) + Glycerol | cytosol | 2.7.8.- | BE28_RS15600 or BE28_RS19240 | -
isohexadecanoyl-cardiolipin synthase | 2 Phosphatidylglycerol (14-methylpentadecanoyl, iso-C16) <-> cardiolipin (14-methyl-pentadecanoyl, iso-C16) + Glycerol | cytosol | 2.7.8.- | BE28_RS15600 or BE28_RS19240 | -
isoheptadecanoyl-cardiolipin synthase | 2 Phosphatidylglycerol (15-methyl-hexadecanoyl, iso-C17) <-> cardiolipin (15-methyl-hexadecanoyl, iso-C17) + Glycerol | cytosol | 2.7.8.- | BE28_RS19240 or BE28_RS15600 | -
Glycerol dehydrogenase | Glycerol + NAD+ -> glycerone + H+ + NADH | cytosol | 1.1.1.6 | (WP_000374012.1 or BE28_RS01175 or BE28_RS20395) or (WP_000374012.1 or BE28_RS01175 or BE28_RS20395) | -
Glycerol Kinase | ATP + Glycerol -> ADP + Glycerol 3-phosphate + H+ | cytosol | 2.7.1.30 | WP_000136788.1 or BE28_RS01300 | -
glycerol-3-phosphate acyltransferase (C12:0) | Dodecanoyl-ACP (n-C12:0ACP) + Glycerol 3-phosphate -> 1-acyl-sn-glycerol 3-phosphate(2-) + acyl carrier protein | cytosol | 2.3.1.15 | (BE28_RS00700 or WP_001272796.1) or (BE28_RS05700 and BE28_RS16855) | -
1-tetradecanoyl-sn-glycerol 3-phosphate O-acyltransferase (n-C12:0) | 1-acyl-sn-glycerol 3-phosphate(2-) + Dodecanoyl-ACP (n-C12:0ACP) -> acyl carrier protein + 1,2-didodecanoyl-sn-glycerol 3-phosphate | cytosol | 2.3.1.51 | WP_000965712.1 or WP_001412666.1 or BE28_RS05895 | -
CDP-diacylglycerol synthetase (n-C12:0) | CTP + H+ + 1,2-didodecanoyl-sn-glycerol 3-phosphate -> CDP-1,2-didodecanoylglycerol + Diphosphate | cytosol | 2.7.7.41 | WP_000922446.1 or BE28_RS22750 or BE28_RS14650 or WP_000890958.1 | -
CDP-Diacylglycerol pyrophostatase (n-C12:0) | CDP-1,2-didodecanoylglycerol + H2O -> CMP + 2 H+ + 1,2-didodecanoyl-sn-glycerol 3-phosphate | cytosol | 3.6.1.26 | BE28_RS01340 or WP_000708998.1 | -
Phosphatidylglycerol synthase (n-C12:0) | CDP-1,2-didodecanoylglycerol + Glycerol 3-phosphate -> CMP + H+ + Phosphatidylglycerophosphate (didodecanoyl, n-C12:0) | cytosol | 2.7.8.5 | WP_001160187.1 or BE28_RS14655 or BE28_RS11710 | -
phosphatidylglycerol phosphate phosphatase (n-C14:0) | H2O + Phosphatidylglycerophosphate (didodecanoyl, n-C12:0) -> Phosphatidylglycerol (didodecanoyl, n-C12:0) + phosphate | cytosol | 3.1.3.27 | (WP_000154043.1 or BE28_RS21225) or (BE28_RS15090 or WP_001256538.1) | -
Phosphatidylserine syntase (n-C12:0) | CDP-1,2-didodecanoylglycerol + L-serine -> CMP + H+ + phosphatidylserine (didodecanoyl, n-C12:0) | cytosol | 2.7.8.8 | BE28_RS08025 | -
Phosphatidylserine decarboxylase (n-C12:0) | H+ + phosphatidylserine (didodecanoyl, n-C12:0) -> CO2 + phosphatidylethanolamine (didodecanoyl, n-C12:0) | cytosol | 4.1.1.65 | BE28_RS00020 | -
Lysophospholipase L1 (2-acylglycerophosphotidate, n-C12:0) | 1-acyl-sn-glycerol 3-phosphate(2-) + H2O -> laurate + Glycerol 3-phosphate + H+ | cytosol | 3.1.1.5 | BE28_RS01775 or WP_000487652.1 | -
glycerol-3-phosphate acyltransferase (C14:0) | Glycerol 3-phosphate + Myristoyl-ACP (n-C14:0ACP) -> 1-tetradecanoyl-sn-glycerol 3-phosphate + acyl carrier protein | cytosol | 2.3.1.15 | (BE28_RS00700 or WP_001272796.1) or (BE28_RS16855 and BE28_RS05700) | -
1-tetradecanoyl-sn-glycerol 3-phosphate O-acyltransferase (n-C14:0) | 1-tetradecanoyl-sn-glycerol 3-phosphate + Myristoyl-ACP (n-C14:0ACP) -> acyl carrier protein + 1,2-ditetradecanoyl-sn-glycerol 3-phosphate | cytosol | 2.3.1.51 | WP_000965712.1 or WP_001412666.1 or BE28_RS05895 | -
Lysophospholipase L1 (2-acylglycerophosphotidate, n-C14:0) | 1-tetradecanoyl-sn-glycerol 3-phosphate + H2O -> Glycerol 3-phosphate + H+ + tetradecanoate (n-C14:0) | cytosol | 3.1.1.5 | BE28_RS01775 or WP_000487652.1 | -
glycerol-3-phosphate acyltransferase (C14:1) | Glycerol 3-phosphate + cis-tetradec-7-enoyl-[acyl-carrier protein] (n-C14:1) -> 1-tetradec-7-enoyl-sn-glycerol 3-phosphate + acyl carrier protein | cytosol | 2.3.1.15 | (BE28_RS00700 or WP_001272796.1) or (BE28_RS05700 and BE28_RS16855) | -
1-tetradec-7-enoyl-sn-glycerol 3-phosphate O-acyltransferase (n-C14:1) | 1-tetradec-7-enoyl-sn-glycerol 3-phosphate + cis-tetradec-7-enoyl-[acyl-carrier protein] (n-C14:1) -> acyl carrier protein + 1,2-ditetradec-7-enoyl-sn-glycerol 3-phosphate | cytosol | 2.3.1.51 | WP_001412666.1 or WP_000965712.1 or BE28_RS05895 | -
CDP-diacylglycerol synthetase (n-C14:1) | CTP + H+ + 1,2-ditetradec-7-enoyl-sn-glycerol 3-phosphate -> CDP-1,2-ditetradec-7-enoylglycerol + Diphosphate | cytosol | 2.7.7.41 | WP_000890958.1 or BE28_RS14650 or BE28_RS22750 or WP_000922446.1 | -
CDP-Diacylglycerol pyrophostatase (n-C14:1) | CDP-1,2-ditetradec-7-enoylglycerol + H2O -> CMP + 2 H+ + 1,2-ditetradec-7-enoyl-sn-glycerol 3-phosphate | cytosol | 3.6.1.26 | WP_000708998.1 or BE28_RS01340 | -
Phosphatidylglycerol synthase (n-C14:1) | CDP-1,2-ditetradec-7-enoylglycerol + Glycerol 3-phosphate -> CMP + H+ + Phosphatidylglycerophosphate (ditetradec-7-enoyl, n-C14:1) | cytosol | 2.7.8.5 | BE28_RS11710 or BE28_RS14655 or WP_001160187.1 | -
phosphatidylglycerol phosphate phosphatase (n-C14:1) | H2O + Phosphatidylglycerophosphate (ditetradec-7-enoyl, n-C14:1) -> Phosphatidylglycerol (ditetradec-7-enoyl, n-C14:1) + phosphate | cytosol | 3.1.3.27 | (WP_000154043.1 or BE28_RS21225) or (WP_001256538.1 or BE28_RS15090) | -
Phosphatidylserine syntase (n-C14:1) | CDP-1,2-ditetradec-7-enoylglycerol + L-serine -> CMP + H+ + phosphatidylserine (ditetradec-7-enoyl, n-C14:1) | cytosol | 2.7.8.8 | BE28_RS08025 | -
Phosphatidylserine decarboxylase (n-C14:1) | H+ + phosphatidylserine (ditetradec-7-enoyl, n-C14:1) -> CO2 + phosphatidylethanolamine (ditetradec-7-enoyl, n-C14:1) | cytosol | 4.1.1.65 | BE28_RS00020 | -
Lysophospholipase L1 (2-acylglycerophosphotidate, n-C14:1) | 1-tetradec-7-enoyl-sn-glycerol 3-phosphate + H2O -> Glycerol 3-phosphate + H+ + tetradecenoate (n-C14:1) | cytosol | 3.1.1.5 | WP_000487652.1 or BE28_RS01775 | -
glycerol-3-phosphate acyltransferase (C16:0) | Glycerol 3-phosphate + Palmitoyl-ACP (n-C16:0ACP) -> 1-hexadecanoyl-sn-glycerol 3-phosphate + acyl carrier protein | cytosol | 2.3.1.15 | (WP_001272796.1 or BE28_RS00700) or (BE28_RS16855 and BE28_RS05700) | -
palmitoyl-1-acylglycerol-3-phosphate O-acyltransferase | 1-hexadecanoyl-sn-glycerol 3-phosphate + Palmitoyl-CoA (n-C16:0CoA) -> CoA + 1,2-dihexadecanoyl-sn-glycerol 3-phosphate | cytosol | 2.3.1.51 | BE28_RS05895 or WP_001412666.1 or WP_000965712.1 | -
CDP-diacylglycerol synthetase (n-C16:0) | CTP + H+ + 1,2-dihexadecanoyl-sn-glycerol 3-phosphate -> CDP-1,2-dihexadecanoylglycerol + Diphosphate | cytosol | 2.7.7.41 | WP_000922446.1 or BE28_RS22750 or WP_000890958.1 or BE28_RS14650 | -
CDP-Diacylglycerol pyrophostatase (n-C16:0) | CDP-1,2-dihexadecanoylglycerol + H2O -> CMP + 2 H+ + 1,2-dihexadecanoyl-sn-glycerol 3-phosphate | cytosol | 3.6.1.26 | WP_000708998.1 or BE28_RS01340 | -
Phosphatidylglycerol synthase (n-C16:0) | CDP-1,2-dihexadecanoylglycerol + Glycerol 3-phosphate -> CMP + H+ + Phosphatidylglycerophosphate (dihexadecanoyl, n-C16:0) | cytosol | 2.7.8.5 | BE28_RS14655 or WP_001160187.1 or BE28_RS11710 | -
phosphatidylglycerol phosphate phosphatase (n-C16:0) | H2O + Phosphatidylglycerophosphate (dihexadecanoyl, n-C16:0) -> Phosphatidylglycerol (dihexadecanoyl, n-C16:0) + phosphate | cytosol | 3.1.3.27 | (BE28_RS21225 or WP_000154043.1) or (WP_001256538.1 or BE28_RS15090) | -
Phosphatidylserine syntase (n-C16:0) | CDP-1,2-dihexadecanoylglycerol + L-serine -> CMP + H+ + phosphatidylserine (dihexadecanoyl, n-C16:0) | cytosol | 2.7.8.8 | BE28_RS08025 | -
Phosphatidylserine decarboxylase (n-C16:0) | H+ + phosphatidylserine (dihexadecanoyl, n-C16:0) -> CO2 + phosphatidylethanolamine (dihexadecanoyl, n-C16:0) | cytosol | 4.1.1.65 | BE28_RS00020 | -
1-hexadecanoyl-sn-glycerol 3-phosphate O-acyltransferase (n-C16:0) | 1-hexadecanoyl-sn-glycerol 3-phosphate + Palmitoyl-ACP (n-C16:0ACP) -> acyl carrier protein + 1,2-dihexadecanoyl-sn-glycerol 3-phosphate | cytosol | 2.3.1.51 | BE28_RS05895 or WP_000965712.1 or WP_001412666.1 | -
Lysophospholipase L1 (2-acylglycerophosphotidate, n-C16:0) | 1-hexadecanoyl-sn-glycerol 3-phosphate + H2O -> Glycerol 3-phosphate + H+ + Hexadecanoate (n-C16:0) | cytosol | 3.1.1.5 | WP_000487652.1 or BE28_RS01775 | -
glycerol-3-phosphate acyltransferase (C16:1) | Glycerol 3-phosphate + cis-hexadec-9-enoyl-[acyl-carrier protein] (n-C16:1) -> 1-hexadec-9-enoyl-sn-glycerol 3-phosphate + acyl carrier protein | cytosol | 2.3.1.15 | (BE28_RS00700 or WP_001272796.1) or (BE28_RS16855 and BE28_RS05700) | -
1-hexadec-7-enoyl-sn-glycerol 3-phosphate O-acyltransferase (n-C16:1) | 1-hexadec-9-enoyl-sn-glycerol 3-phosphate + cis-hexadec-9-enoyl-[acyl-carrier protein] (n-C16:1) -> acyl carrier protein + 1,2-dihexadec-9-enoyl-sn-glycerol 3-phosphate | cytosol | 2.3.1.51 | WP_001412666.1 or WP_000965712.1 or BE28_RS05895 | -
CDP-diacylglycerol synthetase (n-C16:1) | CTP + H+ + 1,2-dihexadec-9-enoyl-sn-glycerol 3-phosphate -> CDP-1,2-dihexadec-9-enoylglycerol + Diphosphate | cytosol | 2.7.7.41 | BE28_RS14650 or WP_000890958.1 or BE28_RS22750 or WP_000922446.1 | -
CDP-Diacylglycerol pyrophostatase (n-C16:1) | CDP-1,2-dihexadec-9-enoylglycerol + H2O -> CMP + 2 H+ + 1,2-dihexadec-9-enoyl-sn-glycerol 3-phosphate | cytosol | 3.6.1.26 | WP_000708998.1 or BE28_RS01340 | -
Phosphatidylglycerol synthase (n-C16:1) | CDP-1,2-dihexadec-9-enoylglycerol + Glycerol 3-phosphate -> CMP + H+ + Phosphatidylglycerophosphate (dihexadec-9-enoyl, n-C16:1) | cytosol | 2.7.8.5 | BE28_RS14655 or WP_001160187.1 or BE28_RS11710 | -
phosphatidylglycerol phosphate phosphatase (n-C16:1) | H2O + Phosphatidylglycerophosphate (dihexadec-9-enoyl, n-C16:1) -> Phosphatidylglycerol (dihexadec-9-enoyl, n-C16:1) + phosphate | cytosol | 3.1.3.27 | (WP_000154043.1 or BE28_RS21225) or (WP_001256538.1 or BE28_RS15090) | -
Phosphatidylserine syntase (n-C16:1) | CDP-1,2-dihexadec-9-enoylglycerol + L-serine -> CMP + H+ + phosphatidylserine (dihexadec-9-enoyl, n-C16:1) | cytosol | 2.7.8.8 | BE28_RS08025 | -
Phosphatidylserine decarboxylase (n-C16:1) | H+ + phosphatidylserine (dihexadec-9-enoyl, n-C16:1) -> CO2 + phosphatidylethanolamine (dihexadec-9enoyl, n-C16:1) | cytosol | 4.1.1.65 | BE28_RS00020 | -
Lysophospholipase L1 (2-acylglycerophosphotidate, n-C16:1) | 1-hexadec-9-enoyl-sn-glycerol 3-phosphate + H2O -> Glycerol 3-phosphate + H+ + Hexadecenoate (n-C16:1) | cytosol | 3.1.1.5 | BE28_RS01775 or WP_000487652.1 | -
glycerol-3-phosphate acyltransferase (C18:0) | Glycerol 3-phosphate + Octadecanoyl-ACP (n-C18:0ACP) -> 1-octadecanoyl-sn-glycerol 3-phosphate + acyl carrier protein | cytosol | 2.3.1.15 | (BE28_RS00700 or WP_001272796.1) or (BE28_RS05700 and BE28_RS16855) | -
stearoyl-1-acylglycerol-3-phosphate O-acyltransferase | 1-octadecanoyl-sn-glycerol 3-phosphate + Stearoyl-CoA (n-C18:0CoA) -> CoA + 1,2-dioctadecanoyl-sn-glycerol 3-phosphate | cytosol | 2.3.1.51 | WP_000965712.1 or WP_001412666.1 or BE28_RS05895 | -
CDP-diacylglycerol synthetase (n-C18:0) | CTP + H+ + 1,2-dioctadecanoyl-sn-glycerol 3-phosphate -> CDP-1,2-dioctadecanoylglycerol + Diphosphate | cytosol | 2.7.7.41 | BE28_RS22750 or WP_000922446.1 or WP_000890958.1 or BE28_RS14650 | -
CDP-Diacylglycerol pyrophostatase (n-C18:0) | CDP-1,2-dioctadecanoylglycerol + H2O -> CMP + 2 H+ + 1,2-dioctadecanoyl-sn-glycerol 3-phosphate | cytosol | 3.6.1.26 | BE28_RS01340 or WP_000708998.1 | -
Phosphatidylglycerol synthase (n-C18:0) | CDP-1,2-dioctadecanoylglycerol + Glycerol 3-phosphate -> CMP + H+ + Phosphatidylglycerophosphate (dioctadecanoyl, n-C18:0) | cytosol | 2.7.8.5 | BE28_RS11710 or WP_001160187.1 or BE28_RS14655 | -
phosphatidylglycerol phosphate phosphatase (n-C18:0) | H2O + Phosphatidylglycerophosphate (dioctadecanoyl, n-C18:0) -> Phosphatidylglycerol (dioctadecanoyl, n-C18:0) + phosphate | cytosol | 3.1.3.27 | (WP_000154043.1 or BE28_RS21225) or (WP_001256538.1 or BE28_RS15090) | -
Phosphatidylserine syntase (n-C18:0) | CDP-1,2-dioctadecanoylglycerol + L-serine -> CMP + H+ + phosphatidylserine (dioctadecanoyl, n-C18:0) | cytosol | 2.7.8.8 | BE28_RS08025 | -
Phosphatidylserine decarboxylase (n-C18:0) | H+ + phosphatidylserine (dioctadecanoyl, n-C18:0) -> CO2 + phosphatidylethanolamine (dioctadecanoyl, n-C18:0) | cytosol | 4.1.1.65 | BE28_RS00020 | -
1-octadecanoyl-sn-glycerol 3-phosphate O-acyltransferase (n-C18:0) | 1-octadecanoyl-sn-glycerol 3-phosphate + Octadecanoyl-ACP (n-C18:0ACP) -> acyl carrier protein + 1,2-dioctadecanoyl-sn-glycerol 3-phosphate | cytosol | 2.3.1.51 | WP_001412666.1 or WP_000965712.1 or BE28_RS05895 | -
Lysophospholipase L1 (2-acylglycerophosphotidate, n-C18:0) | 1-octadecanoyl-sn-glycerol 3-phosphate + H2O -> Glycerol 3-phosphate + H+ + octadecanoate (n-C18:0) | cytosol | 3.1.1.5 | WP_000487652.1 or BE28_RS01775 | -
glycerol-3-phosphate acyltransferase (C18:1) | Glycerol 3-phosphate + cis-octadec-11-enoyl-[acyl-carrier protein] (n-C18:1) -> 1-octadec-11-enoyl-sn-glycerol 3-phosphate + acyl carrier protein | cytosol | 2.3.1.15 | (WP_001272796.1 or BE28_RS00700) or (BE28_RS16855 and BE28_RS05700) | -
1-octadec-7-enoyl-sn-glycerol 3-phosphate O-acyltransferase (n-C18:1) | 1-octadec-11-enoyl-sn-glycerol 3-phosphate + cis-octadec-11-enoyl-[acyl-carrier protein] (n-C18:1) -> acyl carrier protein + 1,2-dioctadec-11-enoyl-sn-glycerol 3-phosphate | cytosol | 2.3.1.51 | BE28_RS05895 or WP_001412666.1 or WP_000965712.1 | -
CDP-diacylglycerol synthetase (n-C18:1) | CTP + H+ + 1,2-dioctadec-11-enoyl-sn-glycerol 3-phosphate -> CDP-1,2-dioctadec-11-enoylglycerol + Diphosphate | cytosol | 2.7.7.41 | BE28_RS22750 or WP_000922446.1 or BE28_RS14650 or WP_000890958.1 | -
CDP-Diacylglycerol pyrophostatase (n-C18:1) | CDP-1,2-dioctadec-11-enoylglycerol + H2O -> CMP + 2 H+ + 1,2-dioctadec-11-enoyl-sn-glycerol 3-phosphate | cytosol | 3.6.1.26 | WP_000708998.1 or BE28_RS01340 | -
Phosphatidylglycerol synthase (n-C18:1) | CDP-1,2-dioctadec-11-enoylglycerol + Glycerol 3-phosphate -> CMP + H+ + Phosphatidylglycerophosphate (dioctadec-11-enoyl, n-C18:1) | cytosol | 2.7.8.5 | BE28_RS14655 or WP_001160187.1 or BE28_RS11710 | -
phosphatidylglycerol phosphate phosphatase (n-C18:1) | H2O + Phosphatidylglycerophosphate (dioctadec-11-enoyl, n-C18:1) -> Phosphatidylglycerol (dioctadec-11-enoyl, n-C18:1) + phosphate | cytosol | 3.1.3.27 | (WP_000154043.1 or BE28_RS21225) or (WP_001256538.1 or BE28_RS15090) | -
Phosphatidylserine syntase (n-C18:1) | CDP-1,2-dioctadec-11-enoylglycerol + L-serine -> CMP + H+ + phosphatidylserine (dioctadec-11-enoyl, n-C18:1) | cytosol | 2.7.8.8 | BE28_RS08025 | -
Phosphatidylserine decarboxylase (n-C18:1) | H+ + phosphatidylserine (dioctadec-11-enoyl, n-C18:1) -> CO2 + phosphatidylethanolamine (dioctadec-11-enoyl, n-C18:1) | cytosol | 4.1.1.65 | BE28_RS00020 | -
Lysophospholipase L1 (2-acylglycerophosphotidate, n-C18:1) | 1-octadec-11-enoyl-sn-glycerol 3-phosphate + H2O -> Glycerol 3-phosphate + H+ + octadecenoate (n-C18:1) | cytosol | 3.1.1.5 | WP_000487652.1 or BE28_RS01775 | -
anteisopentadecanoyl-glycerol-3-phosphate O-acyltransferase | fa4coa,Anteiso-C15:0 CoA Anteisopentadecanoyl-CoA + Glycerol 3-phosphate + H+ -> 1-anteisopentadecanoyl-sn-glycerol 3-phosphate (12-methyl-tetradecanoyl, anteiso-C15) + CoA | cytosol | 2.3.1.15 | (WP_001272796.1 or BE28_RS00700) or (BE28_RS16855 and BE28_RS05700) | -
anteisopentadecanoyl-1-acylglycerol-3-phosphate O-acyltransferase | 1-anteisopentadecanoyl-sn-glycerol 3-phosphate (12-methyl-tetradecanoyl, anteiso-C15) + fa4coa,Anteiso-C15:0 CoA Anteisopentadecanoyl-CoA -> CoA + H+ + 1,2-dianteisopentadecanoyl-sn-glycerol 3-phosphate (12-methyl-tetradecanoyl, anteiso-C15) | cytosol | 2.3.1.51 | WP_001412666.1 or WP_000965712.1 or BE28_RS05895 | -
anteisopentadecanoyl-phosphatidate cytidylyltransferase | CTP + H+ + 1,2-dianteisopentadecanoyl-sn-glycerol 3-phosphate (12-methyl-tetradecanoyl, anteiso-C15) -> CDP-1,2-dianteisopentadecanoylglycerol (12-methyl-tetradecanoyl, anteiso-C15) + Diphosphate | cytosol | 2.7.7.41 | WP_000922446.1 or BE28_RS22750 or BE28_RS14650 or WP_000890958.1 | -
anteisopentadecanoyl-CDPdiacylglycerolsn-glycerol-3-phosphate 3-phosphatidyltransferase | CDP-1,2-dianteisopentadecanoylglycerol (12-methyl-tetradecanoyl, anteiso-C15) + Glycerol 3-phosphate -> CMP + H+ + Phosphatidylglycerophosphate (12-methyl-tetradecanoyl, anteiso-C15) | cytosol | 2.7.8.5 | WP_001160187.1 or BE28_RS14655 or BE28_RS11710 | -
anteisopentadecanoyl-Phosphatidylglycerophosphate phosphohydrolase | H2O + Phosphatidylglycerophosphate (12-methyl-tetradecanoyl, anteiso-C15) -> Phosphatidylglycerol (12-methyl-tetradecanoyl, anteiso-C15) + phosphate | cytosol | 3.1.3.27 | (WP_000154043.1 or BE28_RS21225) or (BE28_RS15090 or WP_001256538.1) | -
anteisopentadecanoyl-CDPdiacylglycerol-serine O-phosphatidyltransferase | CDP-1,2-dianteisopentadecanoylglycerol (12-methyl-tetradecanoyl, anteiso-C15) + L-serine -> CMP + H+ + Phosphatidylserine (12-methyl-tetradecanoyl, anteiso-C15) | cytosol | 2.7.8.8 | BE28_RS08025 | -
anteisopentadecanoyl-phosphatidylserine decarboxylase | H+ + Phosphatidylserine (12-methyl-tetradecanoyl, anteiso-C15) -> CO2 + Phosphatidylethanolamine (12-methyl-tetradecanoyl, anteiso-C15) | cytosol | 4.1.1.65 | BE28_RS00020 | -
anteisoheptadecanoyl-glycerol-3-phosphate O-acyltransferase | fa12coa,Anteiso-C17:0 CoA Anteisoheptadecanoyl-CoA + Glycerol 3-phosphate -> 1-anteisoheptadecanoyl-sn-glycerol 3-phosphate (14-methyl-hexadecanoyl, anteiso-C17) + CoA | cytosol | 2.3.1.15 | (WP_001272796.1 or BE28_RS00700) or (BE28_RS05700 and BE28_RS16855) | -
anteisoheptadecanoyl-1-acylglycerol-3-phosphate O-acyltransferase | 1-anteisoheptadecanoyl-sn-glycerol 3-phosphate (14-methyl-hexadecanoyl, anteiso-C17) + fa12coa,Anteiso-C17:0 CoA Anteisoheptadecanoyl-CoA -> CoA + 1,2-dianteisoheptadecanoyl-sn-glycerol 3-phosphate (14-methyl-hexadecanoyl, anteiso-C17) | cytosol | 2.3.1.51 | WP_001412666.1 or WP_000965712.1 or BE28_RS05895 | -
anteisoheptadecanoyl-phosphatidate cytidylyltransferase | CTP + H+ + 1,2-dianteisoheptadecanoyl-sn-glycerol 3-phosphate (14-methyl-hexadecanoyl, anteiso-C17) -> CDP-1,2-dianteisoheptadecanoylglycerol (14-methyl-hexadecanoyl, anteiso-C17) + Diphosphate | cytosol | 2.7.7.41 | BE28_RS22750 or WP_000922446.1 or WP_000890958.1 or BE28_RS14650 | -
anteisoheptadecanoyl-CDPdiacylglycerolsn-glycerol-3-phosphate 3-phosphatidyltransferase | CDP-1,2-dianteisoheptadecanoylglycerol (14-methyl-hexadecanoyl, anteiso-C17) + Glycerol 3-phosphate -> CMP + H+ + Phosphatidylglycerophosphate (14-methyl-hexadecanoyl, anteiso-C17) | cytosol | 2.7.8.5 | BE28_RS11710 or BE28_RS14655 or WP_001160187.1 | -
anteisoheptadecanoyl-Phosphatidylglycerophosphate phosphohydrolase | H2O + Phosphatidylglycerophosphate (14-methyl-hexadecanoyl, anteiso-C17) -> Phosphatidylglycerol (14-methyl-hexadecanoyl, anteiso-C17) + phosphate | cytosol | 3.1.3.27 | (WP_000154043.1 or BE28_RS21225) or (BE28_RS15090 or WP_001256538.1) | -
anteisoheptadecanoyl-CDPdiacylglycerol-serine O-phosphatidyltransferase | CDP-1,2-dianteisoheptadecanoylglycerol (14-methyl-hexadecanoyl, anteiso-C17) + L-serine -> CMP + H+ + Phosphatidylserine (14-methyl-hexadecanoyl, anteiso-C17) | cytosol | 2.7.8.8 | BE28_RS08025 | -